Cardiolipin Biosynthesis CL(18:1(9Z)/18:2(9Z,12Z)/20:4(5Z,8Z,11Z,14Z)/20:4(5Z,8Z,11Z,14Z)) (SMP0071011, PW072027)

Organism: Mus musculus
Category: Metabolic

Summary:
Cardiolipin (CL) is an important component of the inner mitochondrial membrane where it constitutes about 20% of the total lipid composition. It is essential for the optimal function of numerous enzymes that are involved in mitochondrial energy metabolism (Wikipedia). Cardiolipin biosynthesis occurs mainly in the mitochondria, but there also exists an alternative synthesis route for CDP-diacylglycerol that takes place in the endoplasmic reticulum. This second route may supplement this pathway. All membrane-localized enzymes are coloured dark green in the image. First, dihydroxyacetone phosphate (or glycerone phosphate) from glycolysis is used by the cytosolic enzyme glycerol-3-phosphate dehydrogenase [NAD(+)] to synthesize sn-glycerol 3-phosphate. Second, the mitochondrial outer membrane enzyme glycerol-3-phosphate acyltransferase esterifies an acyl-group to the sn-1 position of sn-glycerol 3-phosphate to form 1-acyl-sn-glycerol 3-phosphate (lysophosphatidic acid or LPA). Third, the enzyme 1-acyl-sn-glycerol-3-phosphate acyltransferase converts LPA into phosphatidic acid (PA or 1,2-diacyl-sn-glycerol 3-phosphate) by esterifying an acyl-group to the sn-2 position of the glycerol backbone. PA is then transferred to the inner mitochondrial membrane to continue cardiolipin synthesis. Fourth, magnesium-dependent phosphatidate cytidylyltransferase catalyzes the conversion of PA into CDP-diacylglycerol. Fifth, CDP-diacylglycerol--glycerol-3-phosphate 3-phosphatidyltransferase synthesizes phosphatidylglycerophosphate (PGP). Sixth, phosphatidylglycerophosphatase and protein-tyrosine phosphatase dephosphorylates PGP to form phosphatidylglycerol (PG). Last, cardiolipin synthase catalyzes the synthesis of cardiolipin by transferring a phosphatidyl group from a second CDP-diacylglycerol to PG. It requires a divalent metal cation cofactor.

Proteins:
Glycerol-3-phosphate acyltransferase 1, mitochondrial (Gpam, Q61586); Phosphatidylglycerophosphatase and protein-tyrosine phosphatase 1 (Ptpmt1, Q66GT5); CDP-diacylglycerol--glycerol-3-phosphate 3-phosphatidyltransferase, mitochondrial (Pgs1, Q8BHF7); Phosphatidate cytidylyltransferase 2 (Cds2, Q99L43); 1-acyl-sn-glycerol-3-phosphate acyltransferase epsilon (Agpat5, Q9D1E8); Cardiolipin synthase (CMP-forming) (Crls1, Q80ZM8); Glycerol-3-phosphate dehydrogenase [NAD(+)], cytoplasmic (Gpd1, P13707)

Metabolites:
CDP-DG(18:1(9Z)/18:2(9Z,12Z)); CDP-DG(20:4(5Z,8Z,11Z,14Z)/20:4(5Z,8Z,11Z,14Z)); CL(18:1(9Z)/18:2(9Z,12Z)/20:4(5Z,8Z,11Z,14Z)/20:4(5Z,8Z,11Z,14Z)); Coenzyme A; Cytidine monophosphate; Cytidine triphosphate; Dihydroxyacetone phosphate; Glycerol 3-phosphate; Hydrogen Ion; LPA(18:1(9Z)/0:0); Linoleoyl-CoA; NAD; NADH; Oleoyl-CoA; PA(18:1(9Z)/18:2(9Z,12Z)); PG(18:1(9Z)/18:2(9Z,12Z)); PGP(18:1(9Z)/18:2(9Z,12Z)); Phosphate; Pyrophosphate; Water

Reactions and transport:
1. NADH + Dihydroxyacetone phosphate + Hydrogen Ion => NAD + Glycerol 3-phosphate; catalyst: Glycerol-3-phosphate dehydrogenase [NAD(+)], cytoplasmic (Gpd1)
2. Oleoyl-CoA + Glycerol 3-phosphate => Coenzyme A + LPA(18:1(9Z)/0:0); catalyst: Glycerol-3-phosphate acyltransferase 1, mitochondrial (Gpam)
3. Linoleoyl-CoA + LPA(18:1(9Z)/0:0) => Coenzyme A + PA(18:1(9Z)/18:2(9Z,12Z)); catalyst: 1-acyl-sn-glycerol-3-phosphate acyltransferase epsilon (Agpat5)
4. Transport: PA(18:1(9Z)/18:2(9Z,12Z)) [Mitochondrial Outer Membrane] => PA(18:1(9Z)/18:2(9Z,12Z)) [Mitochondrial Inner Membrane]
5. Cytidine triphosphate + PA(18:1(9Z)/18:2(9Z,12Z)) => CDP-DG(18:1(9Z)/18:2(9Z,12Z)) + Pyrophosphate; catalyst: Phosphatidate cytidylyltransferase 2 (Cds2); EC 2.7.7.41
6. CDP-DG(18:1(9Z)/18:2(9Z,12Z)) + Glycerol 3-phosphate => Cytidine monophosphate + PGP(18:1(9Z)/18:2(9Z,12Z)); catalyst: CDP-diacylglycerol--glycerol-3-phosphate 3-phosphatidyltransferase, mitochondrial (Pgs1); EC 2.7.8.5
7. Water + PGP(18:1(9Z)/18:2(9Z,12Z)) => PG(18:1(9Z)/18:2(9Z,12Z)) + Phosphate; catalyst: Phosphatidylglycerophosphatase and protein-tyrosine phosphatase 1 (Ptpmt1)
8. PG(18:1(9Z)/18:2(9Z,12Z)) + CDP-DG(20:4(5Z,8Z,11Z,14Z)/20:4(5Z,8Z,11Z,14Z)) => Cytidine monophosphate + CL(18:1(9Z)/18:2(9Z,12Z)/20:4(5Z,8Z,11Z,14Z)/20:4(5Z,8Z,11Z,14Z)); catalyst: Cardiolipin synthase (CMP-forming) (Crls1)

Linked pathways:
Glycolysis via Dihydroxyacetone phosphate